A KEGG organism pathway
Organism: Populus nigra (Lombardy poplar) (Eukaryotes > Plants > Eudicots > Willow family) (part 6 of 12)
The steps and any description are KEGG's general ones. This genome's genes are matched to them by orthology.

Reaction sequence 93 (genes listed for only part of it):
5. Lanosterol <=> 4,4-Dimethyl-5alpha-cholesta-8,14,24-trien-3beta-ol. Lanosterol + 3 [Reduced NADPH---hemoprotein reductase] + 3 Oxygen <=> 4,4-Dimethyl-5alpha-cholesta-8,14,24-trien-3beta-ol + Formate + 3 [Oxidized NADPH---hemoprotein reductase] + 4 H2O (R05640, EC 1.14.14.154). Catalysed by sterol 14alpha-demethylase: 133680593, 133701554.
6. 4,4-Dimethyl-5alpha-cholesta-8,14,24-trien-3beta-ol <=> 14-Demethyllanosterol. 14-Demethyllanosterol + NADP+ <=> 4,4-Dimethyl-5alpha-cholesta-8,14,24-trien-3beta-ol + NADPH + H+ (R05639, EC 1.3.1.70). Catalysed by Delta14-sterol reductase: 133689608.
7. 14-Demethyllanosterol <=> 4alpha-Methylzymosterol-4-carboxylate. Reaction R07509. No gene is listed for this step.
8. 4alpha-Methylzymosterol-4-carboxylate <=> 3-Keto-4-methylzymosterol. Reaction R07494. No gene is listed for this step.
9. 3-Keto-4-methylzymosterol <=> 4alpha-Methylzymosterol. Reaction R07495. No gene is listed for this step.
10. 4alpha-Methylzymosterol <=> 4alpha-Carboxy-5alpha-cholesta-8,24-dien-3beta-ol. Reaction R12403. No gene is listed for this step.
11. 4alpha-Carboxy-5alpha-cholesta-8,24-dien-3beta-ol <=> Zymosterone. Reaction R12404. No gene is listed for this step.
12. Zymosterone <=> Zymosterol. Reaction R12405. No gene is listed for this step.
13. Zymosterol <=> 5alpha-Cholest-8-en-3beta-ol. Zymosterol + NADPH + H+ <=> 5alpha-Cholest-8-en-3beta-ol + NADP+ (R07498, EC 1.3.1.72). Catalysed by Delta24-sterol reductase: 133696281, 133705006.
14. 5alpha-Cholest-8-en-3beta-ol <=> Lathosterol. Lathosterol <=> 5alpha-Cholest-8-en-3beta-ol (R03353, EC 5.3.3.5). Catalysed by cholestenol Delta-isomerase: 133680453, 133700628.
15. Lathosterol <=> 7-Dehydrocholesterol. Lathosterol + 2 Ferrocytochrome b5 + Oxygen + 2 H+ <=> 7-Dehydrocholesterol + 2 Ferricytochrome b5 + 2 H2O (R07215, EC 1.14.19.20). Catalysed by Delta7-sterol 5-desaturase: 133699283.
16. 7-Dehydrocholesterol <=> Cholesterol. Cholesterol + NAD+ <=> 7-Dehydrocholesterol + NADH + H+ (R01451, EC 1.3.1.21). Catalysed by 7-dehydrocholesterol reductase: 133697892, 133704360. Alternatively: Cholesterol + NADP+ <=> 7-Dehydrocholesterol + NADPH + H+ (R01456, EC 1.3.1.21). Catalysed by 7-dehydrocholesterol reductase: 133697892, 133704360.

Reaction sequence 94 (genes listed for only part of it):
1. 1-Phosphatidyl-D-myo-inositol <=> (GlcNAc)1 (Ino-P)1. UDP-N-acetyl-D-glucosamine + 1-Phosphatidyl-D-myo-inositol <=> UDP + G00143 (R05916, EC 2.4.1.198). Catalysed by phosphatidylinositol N-acetylglucosaminyltransferase subunit A: 133677234; phosphatidylinositol N-acetylglucosaminyltransferase subunit H: 133673840; phosphatidylinositol N-acetylglucosaminyltransferase subunit Q: 133687789; phosphatidylinositol N-acetylglucosaminyltransferase subunit P: 133692538; dolichol phosphate-mannose biosynthesis regulatory protein: 133699452.
2. (GlcNAc)1 (Ino-P)1 <=> (GlcN)1 (Ino-P)1. G00143 + H2O <=> G00144 + Acetate (R05917, EC 3.5.1.89). Catalysed by N-acetylglucosaminylphosphatidylinositol deacetylase: 133678308.
3. (GlcN)1 (Ino-P)1 <=> (GlcN)1 (Ino(acyl)-P)1. Reaction R05918. No gene is listed for this step.
4. (GlcN)1 (Ino(acyl)-P)1 <=> (GlcN)1 (Ino(acyl)-P)1 (Man)1. Dolichyl phosphate D-mannose + G00145 <=> Dolichyl phosphate + G00146 (R05919, EC 2.4.1.-). Catalysed by GPI mannosyltransferase 1 subunit M: 133684101; GPI mannosyltransferase 1 subunit X: 133701655.
5. (GlcN)1 (Ino(acyl)-P)1 (Man)1 <=> (GlcN)1 (Ino(acyl)-P)1 (Man)2. G00146 + Dolichyl phosphate D-mannose <=> G13128 + Dolichyl phosphate (R12350, EC 2.4.1.-). Catalysed by GPI mannosyltransferase 2: 133700617.
6. (GlcN)1 (Ino(acyl)-P)1 (Man)2 <=> (GlcN)1 (Ino(acyl)-P)1 (Man)2 (EtN)1 (P)1. G13128 + Phosphatidylethanolamine <=> G00148 + 1,2-Diacyl-sn-glycerol (R12351, EC 2.7.-.-). Catalysed by GPI ethanolamine phosphate transferase 1: 133670751.
7. (GlcN)1 (Ino(acyl)-P)1 (Man)2 (EtN)1 (P)1 <=> (GlcN)1 (Ino(acyl)-P)1 (Man)3 (EtN)1 (P)1. Dolichyl phosphate D-mannose + G00148 <=> Dolichyl phosphate + G00149 (R05922, EC 2.4.1.-). Catalysed by GPI mannosyltransferase 3: 133674512.
8. (GlcN)1 (Ino(acyl)-P)1 (Man)3 (EtN)1 (P)1 <=> (GlcN)1 (Ino(acyl)-P)1 (Man)3 (EtN)2 (P)2. Phosphatidylethanolamine + G00149 <=> 1,2-Diacyl-sn-glycerol + G13044 (R08107, EC 2.7.-.-). Catalysed by GPI ethanolamine phosphate transferase 2/3 subunit F: 133701882; GPI ethanolamine phosphate transferase 3 subunit O: 133701919.
9. (GlcN)1 (Ino(acyl)-P)1 (Man)3 (EtN)2 (P)2 <=> (GlcN)1 (Ino(acyl)-P)1 (Man)3 (EtN)3 (P)3. Phosphatidylethanolamine + G13044 <=> 1,2-Diacyl-sn-glycerol + G13152 (R12702, EC 2.7.-.-). Catalysed by GPI ethanolamine phosphate transferase 2/3 subunit F: 133701882; ethanolamine phosphate transferase 2 subunit G: 133673002.

Reaction sequence 95 (genes listed for only part of it):
1. Malonyl-[acyl-carrier protein] <=> Malonyl-[acp] methyl ester. Reaction R09543. No gene is listed for this step.
2. Malonyl-[acp] methyl ester <=> 3-Ketoglutaryl-[acp] methyl ester. Malonyl-[acp] methyl ester + Malonyl-[acyl-carrier protein] <=> 3-Ketoglutaryl-[acp] methyl ester + CO2 + Acyl-carrier protein (R10115, EC 2.3.1.179). Catalysed by 3-oxoacyl-[acyl-carrier-protein] synthase II: 133674277, 133689231, 133691131, 133699722, 133701012, 133701585, 133703721.
3. 3-Ketoglutaryl-[acp] methyl ester <=> 3-Hydroxyglutaryl-[acp] methyl ester. 3-Ketoglutaryl-[acp] methyl ester + NADPH + H+ <=> 3-Hydroxyglutaryl-[acp] methyl ester + NADP+ (R10116, EC 1.1.1.100). Catalysed by 3-oxoacyl-[acyl-carrier protein] reductase: 133669239, 133670031, 133697391, 133705036.
4. 3-Hydroxyglutaryl-[acp] methyl ester <=> Enoylglutaryl-[acp] methyl ester. 3-Hydroxyglutaryl-[acp] methyl ester <=> Enoylglutaryl-[acp] methyl ester + H2O (R10117, EC 4.2.1.59). Catalysed by 3-hydroxyacyl-[acyl-carrier-protein] dehydratase: 133701066.
5. Enoylglutaryl-[acp] methyl ester <=> Glutaryl-[acp] methyl ester. Enoylglutaryl-[acp] methyl ester + NADPH + H+ <=> Glutaryl-[acp] methyl ester + NADP+ (R10118, EC 1.3.1.10). Catalysed by enoyl-[acyl-carrier protein] reductase I: 133677338, 133692413, 133702372.
6. Glutaryl-[acp] methyl ester <=> 3-Ketopimeloyl-[acp] methyl ester. Glutaryl-[acp] methyl ester + Malonyl-[acyl-carrier protein] <=> 3-Ketopimeloyl-[acp] methyl ester + CO2 + Acyl-carrier protein (R10119, EC 2.3.1.179). Catalysed by 3-oxoacyl-[acyl-carrier-protein] synthase II: 133674277, 133689231, 133691131, 133699722, 133701012, 133701585, 133703721.
7. 3-Ketopimeloyl-[acp] methyl ester <=> 3-Hydroxypimeloyl-[acp] methyl ester. 3-Ketopimeloyl-[acp] methyl ester + NADPH + H+ <=> 3-Hydroxypimeloyl-[acp] methyl ester + NADP+ (R10120, EC 1.1.1.100). Catalysed by 3-oxoacyl-[acyl-carrier protein] reductase: 133669239, 133670031, 133697391, 133705036.
8. 3-Hydroxypimeloyl-[acp] methyl ester <=> Enoylpimeloyl-[acp] methyl ester. 3-Hydroxypimeloyl-[acp] methyl ester <=> Enoylpimeloyl-[acp] methyl ester + H2O (R10121, EC 4.2.1.59). Catalysed by 3-hydroxyacyl-[acyl-carrier-protein] dehydratase: 133701066.
9. Enoylpimeloyl-[acp] methyl ester <=> Pimeloyl-[acyl-carrier protein] methyl ester. Enoylpimeloyl-[acp] methyl ester + NADPH + H+ <=> Pimeloyl-[acyl-carrier protein] methyl ester + NADP+ (R10122, EC 1.3.1.10). Catalysed by enoyl-[acyl-carrier protein] reductase I: 133677338, 133692413, 133702372.
10. Pimeloyl-[acyl-carrier protein] methyl ester <=> Pimeloyl-[acyl-carrier protein]. Reaction R09725. No gene is listed for this step.

Reaction sequence 96 (genes listed for only part of it):
1. L-Glutamyl-tRNA(Glu) <=> (S)-4-Amino-5-oxopentanoate. Reaction R04109 (133679347, 133691643, 133704623), as in step 2 of reaction sequence 16.
2. (S)-4-Amino-5-oxopentanoate <=> 5-Aminolevulinate. Reaction R02272 (133675866), as in step 3 of reaction sequence 16.
3. 5-Aminolevulinate <=> Porphobilinogen. Reaction R00036 (133692735), as in step 4 of reaction sequence 16.
4. Porphobilinogen <=> Hydroxymethylbilane. Reaction R00084 (133672282, 133693183), as in step 5 of reaction sequence 16.
5. Hydroxymethylbilane <=> Uroporphyrinogen III. Reaction R03165 (133682401), as in step 6 of reaction sequence 16.
6. Uroporphyrinogen III <=> Coproporphyrinogen III. Reaction R03197 (133668501, 133690568), as in step 7 of reaction sequence 16.
7. Coproporphyrinogen III <=> Coproporphyrin III. Coproporphyrinogen III + 3 Oxygen <=> Coproporphyrin III + 3 Hydrogen peroxide (R04178, EC 1.3.3.15). Catalysed by protoporphyrinogen/coproporphyrinogen III oxidase: 133681395, 133692896, 133694166.
8. Coproporphyrin III <=> Fe-coproporphyrin III. Fe-coproporphyrin III + 2 H+ <=> Coproporphyrin III + Fe2+ (R11329, EC 4.99.1.9). Catalysed by protoporphyrin/coproporphyrin ferrochelatase: 133668445, 133689219, 133699509.
9. Fe-coproporphyrin III <=> Heme. Reaction R11522. No gene is listed for this step.

Reaction sequence 97 (genes listed for only part of it):
1. UDP-N-acetyl-alpha-D-glucosamine <=> UDP-3-O-(3-hydroxytetradecanoyl)-N-acetylglucosamine. (3R)-3-Hydroxytetradecanoyl-[acyl-carrier protein] + UDP-N-acetyl-alpha-D-glucosamine <=> Acyl-carrier protein + UDP-3-O-(3-hydroxytetradecanoyl)-N-acetylglucosamine (R04567, EC 2.3.1.129). Catalysed by UDP-N-acetylglucosamine acyltransferase: 133688454.
2. UDP-3-O-(3-hydroxytetradecanoyl)-N-acetylglucosamine <=> UDP-3-O-(3-hydroxytetradecanoyl)-D-glucosamine. UDP-3-O-(3-hydroxytetradecanoyl)-N-acetylglucosamine + H2O <=> UDP-3-O-(3-hydroxytetradecanoyl)-D-glucosamine + Acetate (R04587, EC 3.5.1.108). Catalysed by UDP-3-O-[3-hydroxymyristoyl] N-acetylglucosamine deacetylase: 133695967.
3. UDP-3-O-(3-hydroxytetradecanoyl)-D-glucosamine <=> UDP-2,3-bis(3-hydroxytetradecanoyl)glucosamine. UDP-3-O-(3-hydroxytetradecanoyl)-D-glucosamine + (3R)-3-Hydroxytetradecanoyl-[acyl-carrier protein] <=> UDP-2,3-bis(3-hydroxytetradecanoyl)glucosamine + Acyl-carrier protein (R04550, EC 2.3.1.191). Catalysed by UDP-3-O-[3-hydroxymyristoyl] glucosamine N-acyltransferase: 133699037.
4. UDP-2,3-bis(3-hydroxytetradecanoyl)glucosamine <=> Lipid X. Reaction R04549. No gene is listed for this step.
5. UDP-2,3-bis(3-hydroxytetradecanoyl)glucosamine + Lipid X <=> Lipid A disaccharide. UDP-2,3-bis(3-hydroxytetradecanoyl)glucosamine + Lipid X <=> UDP + Lipid A disaccharide (R04606, EC 2.4.1.182). Catalysed by lipid-A-disaccharide synthase: 133682005.
6. Lipid A disaccharide <=> 2,3,2'3'-Tetrakis(3-hydroxytetradecanoyl)-D-glucosaminyl-1,6-beta-D-glucosamine 1,4'-bisphosphate. ATP + Lipid A disaccharide <=> ADP + 2,3,2'3'-Tetrakis(3-hydroxytetradecanoyl)-D-glucosaminyl-1,6-beta-D-glucosamine 1,4'-bisphosphate (R04657, EC 2.7.1.130). Catalysed by tetraacyldisaccharide 4'-kinase: 133675896.
7. 2,3,2'3'-Tetrakis(3-hydroxytetradecanoyl)-D-glucosaminyl-1,6-beta-D-glucosamine 1,4'-bisphosphate <=> 3-Deoxy-D-manno-octulosonyl-lipid IV(A). 2,3,2'3'-Tetrakis(3-hydroxytetradecanoyl)-D-glucosaminyl-1,6-beta-D-glucosamine 1,4'-bisphosphate + CMP-3-deoxy-D-manno-octulosonate <=> 3-Deoxy-D-manno-octulosonyl-lipid IV(A) + CMP (R04658, EC 2.4.99.12). Catalysed by 3-deoxy-D-manno-octulosonic-acid transferase: 133676802.
8. 3-Deoxy-D-manno-octulosonyl-lipid IV(A) <=> KDO2-lipid IVA. 3-Deoxy-D-manno-octulosonyl-lipid IV(A) + CMP-3-deoxy-D-manno-octulosonate <=> KDO2-lipid IVA + CMP (R05074, EC 2.4.99.13). Catalysed by 3-deoxy-D-manno-octulosonic-acid transferase: 133676802.
9. KDO2-lipid IVA <=> Lauroyl-KDO2-lipid IV(A). Reaction R05146. No gene is listed for this step.
10. Lauroyl-KDO2-lipid IV(A) <=> KDO2-lipid A. Reaction R05075. No gene is listed for this step.

Reaction sequence 98 (genes listed for only part of it):
1. L-Glutamyl-tRNA(Glu) <=> (S)-4-Amino-5-oxopentanoate. Reaction R04109 (133679347, 133691643, 133704623), as in step 2 of reaction sequence 16.
2. (S)-4-Amino-5-oxopentanoate <=> 5-Aminolevulinate. Reaction R02272 (133675866), as in step 3 of reaction sequence 16.
3. 5-Aminolevulinate <=> Porphobilinogen. Reaction R00036 (133692735), as in step 4 of reaction sequence 16.
4. Porphobilinogen <=> Hydroxymethylbilane. Reaction R00084 (133672282, 133693183), as in step 5 of reaction sequence 16.
5. Hydroxymethylbilane <=> Uroporphyrinogen III. Reaction R03165 (133682401), as in step 6 of reaction sequence 16.
6. Uroporphyrinogen III <=> Precorrin 2. 2 S-Adenosyl-L-methionine + Uroporphyrinogen III <=> 2 S-Adenosyl-L-homocysteine + Precorrin 2 (R03194, EC 2.1.1.107). Catalysed by uroporphyrin-III C-methyltransferase: 133680938.
7. Precorrin 2 <=> Sirohydrochlorin. Reaction R03947. No gene is listed for this step.
8. Sirohydrochlorin <=> Siroheme. Siroheme + 2 H+ <=> Fe2+ + Sirohydrochlorin (R02864, EC 4.99.1.4). Catalysed by sirohydrochlorin ferrochelatase: 133678779.

Reaction sequence 99 (genes listed for only part of it):
1. AMP <=> IMP. AMP + H2O <=> IMP + Ammonia (R00181, EC 3.5.4.6). Catalysed by AMP deaminase: 133677274, 133688325, 133697736.
2. IMP <=> Inosine. IMP + H2O <=> Inosine + Orthophosphate (R01126, EC 3.1.3.5). Catalysed by 5'/3'-nucleotidase: 133696957, 133697667, 133698747, 133700406.
3. From the substrate of step 1: AMP <=> Adenosine. AMP + H2O <=> Adenosine + Orthophosphate (R00183, EC 3.1.3.5). Catalysed by 5'/3'-nucleotidase: 133696957, 133697667, 133698747, 133700406.
4. Adenosine <=> Inosine. Reaction R01560. No gene is listed for this step.
5. Inosine <=> Hypoxanthine. Reaction R01863. No gene is listed for this step.
6. Hypoxanthine <=> Xanthine. Hypoxanthine + NAD+ + H2O <=> Xanthine + NADH + H+ (R01768, EC 1.17.1.4). Catalysed by xanthine dehydrogenase/oxidase: 133679715. Alternatively: Hypoxanthine + Oxygen + H2O <=> Xanthine + Hydrogen peroxide (R01769, EC 1.17.3.2). Catalysed by xanthine dehydrogenase/oxidase: 133679715.
7. Xanthine <=> Urate. Xanthine + NAD+ + H2O <=> Urate + NADH + H+ (R02103, EC 1.17.1.4). Catalysed by xanthine dehydrogenase/oxidase: 133679715. Alternatively: Xanthine + H2O + Oxygen <=> Urate + Hydrogen peroxide (R02107, EC 1.17.3.2). Catalysed by xanthine dehydrogenase/oxidase: 133679715.

Reaction sequence 100 (genes listed for only part of it):
1. 4-Hydroxybenzoate + all-trans-Polyprenyl diphosphate <=> 4-Hydroxy-3-polyprenylbenzoate. all-trans-Polyprenyl diphosphate + 4-Hydroxybenzoate <=> 4-Hydroxy-3-polyprenylbenzoate + Diphosphate (R05000, EC 2.5.1.39). Catalysed by 4-hydroxybenzoate polyprenyltransferase: 133694790, 133694792.
2. 4-Hydroxy-3-polyprenylbenzoate <=> 3,4-Dihydroxy-5-polyprenylbenzoate. 4-Hydroxy-3-polyprenylbenzoate + 2 Reduced [2Fe-2S] ferredoxin + Oxygen + 2 H+ <=> 3,4-Dihydroxy-5-polyprenylbenzoate + 2 Oxidized [2Fe-2S] ferredoxin + H2O (R08770, EC 1.14.15.45). Catalysed by 4-hydroxy-3-polyprenylbenzoate 5-hydroxylase / 2-methoxy-6-polyprenylphenol 4-hydroxylase: 133680873.
3. 3,4-Dihydroxy-5-polyprenylbenzoate <=> 3-Methoxy-4-hydroxy-5-polyprenylbenzoate. 3,4-Dihydroxy-5-polyprenylbenzoate + S-Adenosyl-L-methionine <=> 3-Methoxy-4-hydroxy-5-polyprenylbenzoate + S-Adenosyl-L-homocysteine (R08771, EC 2.1.1.114). Catalysed by polyprenyldihydroxybenzoate methyltransferase / 3-demethylubiquinol 3-O-methyltransferase: 133681885.
4. 3-Methoxy-4-hydroxy-5-polyprenylbenzoate <=> 2-Polyprenyl-6-methoxyphenol. 3-Methoxy-4-hydroxy-5-polyprenylbenzoate <=> 2-Polyprenyl-6-methoxyphenol + CO2 (R08772, EC 4.1.1.130). Catalysed by 4-hydroxy-3-methoxy-5-polyprenylbenzoate decarboxylase: 133696911, 133705474.
5. 2-Polyprenyl-6-methoxyphenol <=> 2-Methoxy-6-all-trans-polyprenyl-1,4-benzoquinol. 2-Polyprenyl-6-methoxyphenol + 2 Reduced [2Fe-2S] ferredoxin + Oxygen + 2 H+ <=> 2-Methoxy-6-all-trans-polyprenyl-1,4-benzoquinol + 2 Oxidized [2Fe-2S] ferredoxin + H2O (R13426, EC 1.14.15.46). Catalysed by 4-hydroxy-3-polyprenylbenzoate 5-hydroxylase / 2-methoxy-6-polyprenylphenol 4-hydroxylase: 133680873.
6. 2-Methoxy-6-all-trans-polyprenyl-1,4-benzoquinol <=> 5-Methoxy-2-methyl-3-(all-trans-polyprenyl)benzene-1,4-diol. S-Adenosyl-L-methionine + 2-Methoxy-6-all-trans-polyprenyl-1,4-benzoquinol <=> S-Adenosyl-L-homocysteine + 5-Methoxy-2-methyl-3-(all-trans-polyprenyl)benzene-1,4-diol (R09737, EC 2.1.1.201). Catalysed by 2-methoxy-6-polyprenyl-1,4-benzoquinol methylase: 133673885.
7. 5-Methoxy-2-methyl-3-(all-trans-polyprenyl)benzene-1,4-diol => 2-Polyprenyl-3-methyl-6-methoxy-1,4-benzoquinone. Reaction R13456. No gene is listed for this step.
8. 2-Polyprenyl-3-methyl-6-methoxy-1,4-benzoquinone <=> 2-Polyprenyl-3-methyl-5-hydroxy-6-methoxy-1,4-benzoquinone. Reaction R13408. No gene is listed for this step.
9. 2-Polyprenyl-3-methyl-5-hydroxy-6-methoxy-1,4-benzoquinone <=> Ubiquinone. 2-Polyprenyl-3-methyl-5-hydroxy-6-methoxy-1,4-benzoquinone + S-Adenosyl-L-methionine <=> Ubiquinone + S-Adenosyl-L-homocysteine (R08781, EC 2.1.1.64). Catalysed by polyprenyldihydroxybenzoate methyltransferase / 3-demethylubiquinol 3-O-methyltransferase: 133681885.

Reaction sequence 101:
1. Propanoyl-CoA <=> Propenoyl-CoA. Propanoyl-CoA + Oxygen <=> Propenoyl-CoA + Hydrogen peroxide (R12356, EC 1.3.3.6). Catalysed by acyl-CoA oxidase: 133667844, 133669929, 133673419, 133673534, 133677728, 133689756, 133694807, 133701873.
2. Propenoyl-CoA <=> 3-Hydroxypropionyl-CoA. 3-Hydroxypropionyl-CoA <=> Propenoyl-CoA + H2O (R03045, EC 4.2.1.17). Catalysed by enoyl-CoA hydratase: 133696276, 133704659.
3. 3-Hydroxypropionyl-CoA <=> 3-Hydroxypropanoate. 3-Hydroxypropanoate + CoA <=> 3-Hydroxypropionyl-CoA + H2O (R03158, EC 3.1.2.4). Catalysed by 3-hydroxyisobutyryl-CoA hydrolase: 133673721, 133673882, 133674627, 133681565, 133681869, 133687817, 133690059, 133690482, 133696611.
4. 3-Hydroxypropanoate <=> 3-Oxopropanoate. 3-Hydroxypropanoate + NAD+ <=> 3-Oxopropanoate + NADH + H+ (R01608, EC 1.1.1.59). Catalysed by 3-hydroxyisobutyrate/3-hydroxypropionate dehydrogenase: 133686630.
5. 3-Oxopropanoate <=> Acetyl-CoA. 3-Oxopropanoate + CoA + NAD+ <=> Acetyl-CoA + CO2 + NADH + H+ (R00705, EC 1.2.1.18, 1.2.1.27). Catalysed by malonate-semialdehyde dehydrogenase (acetylating) / methylmalonate-semialdehyde dehydrogenase: 133680070, 133680591, 133687028, 133694584. Alternatively: 3-Oxopropanoate + CoA + NADP+ <=> Acetyl-CoA + CO2 + NADPH + H+ (R00706, EC 1.2.1.18). Catalysed by malonate-semialdehyde dehydrogenase (acetylating) / methylmalonate-semialdehyde dehydrogenase: 133680070, 133680591, 133687028, 133694584.

Reaction sequence 102 (genes listed for only part of it):
1. Xanthine <=> Urate. Reaction R02103 (133679715), as in step 7 of reaction sequence 99. Alternatively: Reaction R02107 (133679715), as in step 7 of reaction sequence 99.
2. Urate <=> 5-Hydroxyisourate. Urate + Oxygen + H2O <=> 5-Hydroxyisourate + Hydrogen peroxide (R02106, EC 1.7.3.3). Catalysed by urate oxidase: 133696089.
3. 5-Hydroxyisourate <=> 5-Hydroxy-2-oxo-4-ureido-2,5-dihydro-1H-imidazole-5-carboxylate. 5-Hydroxyisourate + H2O <=> 5-Hydroxy-2-oxo-4-ureido-2,5-dihydro-1H-imidazole-5-carboxylate (R06601, EC 3.5.2.17). Catalysed by 5-hydroxyisourate hydrolase / 2-oxo-4-hydroxy-4-carboxy-5-ureidoimidazoline decarboxylase: 133692137.
4. 5-Hydroxy-2-oxo-4-ureido-2,5-dihydro-1H-imidazole-5-carboxylate <=> (S)-Allantoin. 5-Hydroxy-2-oxo-4-ureido-2,5-dihydro-1H-imidazole-5-carboxylate <=> (S)-Allantoin + CO2 (R06604, EC 4.1.1.97). Catalysed by 5-hydroxyisourate hydrolase / 2-oxo-4-hydroxy-4-carboxy-5-ureidoimidazoline decarboxylase: 133692137.
5. (S)-Allantoin <=> Allantoate. (S)-Allantoin + H2O <=> Allantoate (R02425, EC 3.5.2.5). Catalysed by allantoinase: 133698774.
6. Allantoate <=> Urea. Reaction R02422. No gene is listed for this step.

Reaction sequence 103 (genes listed for only part of it):
1. Ammonia <=> L-Glutamine. ATP + L-Glutamate + Ammonia <=> ADP + Orthophosphate + L-Glutamine (R00253, EC 6.3.1.2). Catalysed by glutamine synthetase: 133671691, 133673520, 133676164, 133678748, 133695395, 133697427, 133699565, 133705260.
2. L-Glutamine <=> Carbamoyl phosphate. 2 ATP + L-Glutamine + HCO3- + H2O <=> 2 ADP + Orthophosphate + L-Glutamate + Carbamoyl phosphate (R00575, EC 6.3.5.5). Catalysed by carbamoyl-phosphate synthase large subunit: 133697688; carbamoyl-phosphate synthase small subunit: 133673720, 133700541.
3. Carbamoyl phosphate <=> L-Citrulline. Reaction R01398 (133694458), as in step 1 of reaction sequence 78.
4. L-Citrulline <=> N-(L-Arginino)succinate. Reaction R01954 (133697944, 133704246), as in step 2 of reaction sequence 78.
5. N-(L-Arginino)succinate <=> L-Arginine. Reaction R01086 (133692145), as in step 3 of reaction sequence 78.
6. L-Arginine <=> CO2 + Ammonia. Reaction R13308. No gene is listed for this step.

Reaction sequence 104 (genes listed for only part of it):
1. D-Glucose 1-phosphate <=> UDP-glucose. Reaction R00289 (133670037, 133671568, 133699615, 133692331, 133696887), as in step 1 of reaction sequence 48.
2. UDP-glucose <=> UDP-glucuronate. Reaction R00286 (133670682, 133697232, 133699129, 133705729), as in step 1 of reaction sequence 79.
3. UDP-glucuronate <=> beta-D-Glucuronoside. Reaction R01383. No gene is listed for this step.
4. beta-D-Glucuronoside <=> D-Glucuronate. Reaction R01478. No gene is listed for this step.
5. D-Glucuronate <=> L-Gulonate. L-Gulonate + NADP+ <=> D-Glucuronate + NADPH + H+ (R01481, EC 1.1.1.2). Catalysed by alcohol dehydrogenase (NADP+): 133676675, 133687894, 133695912, 133705631.
6. L-Gulonate <=> L-Gulono-1,4-lactone. Reaction R02933. No gene is listed for this step.
7. L-Gulono-1,4-lactone => Ascorbate. L-Gulono-1,4-lactone + Oxygen <=> L-xylo-Hexulonolactone + Hydrogen peroxide (R03184, EC 1.1.3.8). Catalysed by L-gulonolactone oxidase: 133674032, 133690468, 133691524. Then: Ascorbate <=> L-xylo-Hexulonolactone (R00647). Non-enzymatic. Alternatively: L-Gulono-1,4-lactone + Oxygen <=> Ascorbate + Hydrogen peroxide (R10053, EC 1.1.3.8). Catalysed by L-gulonolactone oxidase: 133674032, 133690468, 133691524.

Reaction sequence 105 (genes listed for only part of it):
1. L-Valine <=> 3-Methyl-2-oxobutanoic acid. Reaction R01214 (133673358, 133679408, 133691388), as in step 5 of reaction sequence 10.
2. 3-Methyl-2-oxobutanoic acid <=> 2-Dehydropantoate. 5,10-Methylenetetrahydrofolate + 3-Methyl-2-oxobutanoic acid + H2O <=> Tetrahydrofolate + 2-Dehydropantoate (R01226, EC 2.1.2.11). Catalysed by 3-methyl-2-oxobutanoate hydroxymethyltransferase: 133681660.
3. 2-Dehydropantoate <=> (R)-Pantoate. Reaction R02472. No gene is listed for this step.
4. New starting compound: L-Aspartate <=> beta-Alanine. L-Aspartate <=> beta-Alanine + CO2 (R00489, EC 4.1.1.15). Catalysed by glutamate decarboxylase: 133671602, 133678536, 133698029, 133698137, 133699568, 133704847.
5. (R)-Pantoate + beta-Alanine <=> Pantothenate. ATP + (R)-Pantoate + beta-Alanine <=> AMP + Diphosphate + Pantothenate (R02473, EC 6.3.2.1). Catalysed by pantoate--beta-alanine ligase: 133692111.

Reaction sequence 106 (genes listed for only part of it):
1. (6Z,9Z,12Z,15Z,18Z,21Z)-Tetracosahexaenoyl-CoA => (2E,6Z,9Z,12Z,15Z,18Z,21Z)-Tetracosaheptaenoyl-CoA. (6Z,9Z,12Z,15Z,18Z,21Z)-Tetracosahexaenoyl-CoA + Oxygen <=> (2E,6Z,9Z,12Z,15Z,18Z,21Z)-Tetracosaheptaenoyl-CoA + Hydrogen peroxide (R07934, EC 1.3.3.6). Catalysed by acyl-CoA oxidase: 133667844, 133669929, 133673419, 133673534, 133677728, 133689756, 133694807, 133701873.
2. (2E,6Z,9Z,12Z,15Z,18Z,21Z)-Tetracosaheptaenoyl-CoA => (3R,6Z,9Z,12Z,15Z,18Z,21Z)-3-Hydroxytetracosahexaenoyl-CoA. Reaction R07935. No gene is listed for this step.
3. (3R,6Z,9Z,12Z,15Z,18Z,21Z)-3-Hydroxytetracosahexaenoyl-CoA => (6Z,9Z,12Z,15Z,18Z,21Z)-3-Oxotetracosahexaenoyl-CoA. Reaction R07936. No gene is listed for this step.
4. (6Z,9Z,12Z,15Z,18Z,21Z)-3-Oxotetracosahexaenoyl-CoA => (4Z,7Z,10Z,13Z,16Z,19Z)-Docosahexaenoyl-CoA. (4Z,7Z,10Z,13Z,16Z,19Z)-Docosahexaenoyl-CoA + Acetyl-CoA <=> CoA + (6Z,9Z,12Z,15Z,18Z,21Z)-3-Oxotetracosahexaenoyl-CoA (R07937, EC 2.3.1.16). Catalysed by acetyl-CoA acyltransferase 1: 133680866, 133692535, 133692559, 133701467.
5. New starting compound: (6Z,9Z,12Z,15Z,18Z)-Tetracosapentaenoyl-CoA => (2E,6Z,9Z,12Z,15Z,18Z)-Tetracosahexaenoyl-CoA. (6Z,9Z,12Z,15Z,18Z)-Tetracosapentaenoyl-CoA + Oxygen <=> (2E,6Z,9Z,12Z,15Z,18Z)-Tetracosahexaenoyl-CoA + Hydrogen peroxide (R07950, EC 1.3.3.6). Catalysed by acyl-CoA oxidase: 133667844, 133669929, 133673419, 133673534, 133677728, 133689756, 133694807, 133701873.
6. (2E,6Z,9Z,12Z,15Z,18Z)-Tetracosahexaenoyl-CoA => (3R,6Z,9Z,12Z,15Z,18Z)-3-Hydroxytetracosapentaenoyl-CoA. Reaction R07951. No gene is listed for this step.
7. (3R,6Z,9Z,12Z,15Z,18Z)-3-Hydroxytetracosapentaenoyl-CoA => (6Z,9Z,12Z,15Z,18Z)-3-Oxotetracosapentaenoyl-CoA. Reaction R07952. No gene is listed for this step.
8. (6Z,9Z,12Z,15Z,18Z)-3-Oxotetracosapentaenoyl-CoA => (4Z,7Z,10Z,13Z,16Z)-Docosapentaenoyl-CoA. (4Z,7Z,10Z,13Z,16Z)-Docosapentaenoyl-CoA + Acetyl-CoA <=> CoA + (6Z,9Z,12Z,15Z,18Z)-3-Oxotetracosapentaenoyl-CoA (R07953, EC 2.3.1.16). Catalysed by acetyl-CoA acyltransferase 1: 133680866, 133692535, 133692559, 133701467.

Reaction sequence 107 (genes listed for only part of it):
1. L-Methionine <=> S-Adenosyl-L-methionine. Reaction R00177 (133669758, 133681434, 133687928, 133690725, 133695928, 133704604), as in step 1 of reaction sequence 15.
2. S-Adenosyl-L-methionine <=> Nicotianamine. 3 S-Adenosyl-L-methionine <=> 3 5'-Methylthioadenosine + Nicotianamine (R00075, EC 2.5.1.43). Catalysed by nicotianamine synthase: 133694303, 133696044, 133698202.
3. Nicotianamine <=> 3''-Deamino-3''-oxonicotianamine. Reaction R07277. No gene is listed for this step.
4. 3''-Deamino-3''-oxonicotianamine <=> 2'-Deoxymugineic acid. 2'-Deoxymugineic acid + NAD+ <=> 3''-Deamino-3''-oxonicotianamine + NADH + H+ (R07141, EC 1.1.1.285). Catalysed by 3''-deamino-3''-oxonicotianamine reductase: 133678267, 133694499, 133704800. Alternatively: 2'-Deoxymugineic acid + NADP+ <=> 3''-Deamino-3''-oxonicotianamine + NADPH + H+ (R07142, EC 1.1.1.285). Catalysed by 3''-deamino-3''-oxonicotianamine reductase: 133678267, 133694499, 133704800.
5. 2'-Deoxymugineic acid <=> Mugineic acid. Reaction R07185. No gene is listed for this step.
6. Mugineic acid <=> 3-Epihydroxymugineic acid. Reaction R07186. No gene is listed for this step.
7. From the product of step 4: 2'-Deoxymugineic acid <=> 3-Epihydroxy-2'-deoxymugineic acid. Reaction R07187. No gene is listed for this step.
8. 3-Epihydroxy-2'-deoxymugineic acid <=> 3-Epihydroxymugineic acid. Reaction R12826. No gene is listed for this step.

Reaction sequence 108 (genes listed for only part of it):
1. 3-Methyl-2-oxobutanoic acid <=> 2-Dehydropantoate. Reaction R01226 (133681660), as in step 2 of reaction sequence 105.
2. 2-Dehydropantoate <=> (R)-Pantoate. Reaction R02472. No gene is listed for this step.
3. New starting compound: Spermine <=> 3-Aminopropanal. Spermine + Oxygen + H2O <=> Spermidine + 3-Aminopropanal + Hydrogen peroxide (R09076, EC 1.5.3.16, 1.5.3.17). Catalysed by spermine oxidase: 133689936; polyamine oxidase: 133675009, 133678274, 133679510, 133697494; polyamine oxidase: 133671607, 133692190, 133694684, 133699086.
4. 3-Aminopropanal <=> beta-Alanine. 3-Aminopropanal + NAD+ + H2O <=> beta-Alanine + NADH + H+ (R00904, EC 1.2.1.3). Catalysed by aldehyde dehydrogenase (NAD+): 133672470, 133676133, 133678704, 133690493, 133692280, 133693154, 133693897, 133695100, 133704165, 133704928; aldehyde dehydrogenase family 7 member A1: 133677502, 133700426.
5. (R)-Pantoate + beta-Alanine <=> Pantothenate. Reaction R02473 (133692111), as in step 5 of reaction sequence 105.

Reaction sequence 109:
1. Chorismate <=> Prephenate. Reaction R01715 (133671396, 133673914, 133696745), as in step 1 of reaction sequence 60.
2. Prephenate <=> Phenylpyruvate. Prephenate <=> Phenylpyruvate + H2O + CO2 (R01373, EC 4.2.1.51, 4.2.1.91). Catalysed by arogenate/prephenate dehydratase: 133680599, 133698542, 133699280, 133702716, 133704049.
3. Phenylpyruvate <=> L-Phenylalanine. L-Phenylalanine + 2-Oxoglutarate <=> Phenylpyruvate + L-Glutamate (R00694, EC 2.6.1.1, 2.6.1.5, 2.6.1.9). Catalysed by aspartate aminotransferase, chloroplastic: 133674373, 133689398; tyrosine aminotransferase: 133670655, 133670979, 133671646, 133671705, 133672836, 133672920, 133702672; histidinol-phosphate aminotransferase: 133670242; aspartate aminotransferase, cytoplasmic: 133674943, 133688033, 133688640; aspartate aminotransferase, mitochondrial: 133681433, 133688827; bifunctional aspartate aminotransferase and glutamate/aspartate-prephenate aminotransferase: 133672487, 133695174.

Reaction sequence 110 (genes listed for only part of it):
1. L-Methionine <=> S-Adenosyl-L-methionine. Reaction R00177 (133669758, 133681434, 133687928, 133690725, 133695928, 133704604), as in step 1 of reaction sequence 15.
2. S-Adenosyl-L-methionine <=> S-Adenosyl-L-homocysteine. S-Adenosyl-L-methionine + DNA cytosine <=> S-Adenosyl-L-homocysteine + 5-Methylcytosine in DNA (R04858, EC 2.1.1.37). Catalysed by DNA (cytosine-5)-methyltransferase 1: 133668426, 133693221, 133698552, 133701618; DNA (cytosine-5)-methyltransferase 3: 133693554.
3. S-Adenosyl-L-homocysteine <=> L-Homocysteine. S-Adenosyl-L-homocysteine + H2O <=> Adenosine + L-Homocysteine (R00192, EC 3.13.2.1). Catalysed by adenosylhomocysteinase: 133670668, 133683165.
4. L-Serine + L-Homocysteine <=> L-Cystathionine. Reaction R01290. No gene is listed for this step.

Reaction sequence 111 (genes listed for only part of it):
1. 1-Phosphatidyl-D-myo-inositol <=> 1-Phosphatidyl-1D-myo-inositol 4-phosphate. ATP + 1-Phosphatidyl-D-myo-inositol <=> ADP + 1-Phosphatidyl-1D-myo-inositol 4-phosphate (R03361, EC 2.7.1.67). Catalysed by phosphatidylinositol 4-kinase A: 133680348, 133700242; phosphatidylinositol 4-kinase B: 133672742, 133693132.
2. 1-Phosphatidyl-1D-myo-inositol 4-phosphate <=> 1-Phosphatidyl-D-myo-inositol 4,5-bisphosphate. ATP + 1-Phosphatidyl-1D-myo-inositol 4-phosphate <=> ADP + 1-Phosphatidyl-D-myo-inositol 4,5-bisphosphate (R03469, EC 2.7.1.68). Catalysed by 1-phosphatidylinositol-4-phosphate 5-kinase: 133667867, 133669216, 133676665, 133683201, 133688059, 133692242, 133694759, 133699922, 133701086, 133701825, 133703610.
3. 1-Phosphatidyl-D-myo-inositol 4,5-bisphosphate <=> D-myo-Inositol 1,4,5-trisphosphate. 1-Phosphatidyl-D-myo-inositol 4,5-bisphosphate + H2O <=> D-myo-Inositol 1,4,5-trisphosphate + 1,2-Diacyl-sn-glycerol (R03435, EC 3.1.4.11). Catalysed by phosphatidylinositol phospholipase C, delta: 133680394, 133681176, 133691884, 133696837, 133697164, 133704654, 133705074.
4. D-myo-Inositol 1,4,5-trisphosphate <=> 1D-myo-Inositol 1,3,4,5-tetrakisphosphate. Reaction R03433. No gene is listed for this step.

Reaction sequence 112 (genes listed for only part of it):
1. D-Ribulose 5-phosphate <=> D-Arabinose 5-phosphate. D-Arabinose 5-phosphate <=> D-Ribulose 5-phosphate (R01530, EC 5.3.1.13). Catalysed by arabinose-5-phosphate isomerase: 133691206, 133693475.
2. D-Arabinose 5-phosphate <=> 3-Deoxy-D-manno-octulosonate 8-phosphate. 3-Deoxy-D-manno-octulosonate 8-phosphate + Orthophosphate <=> Phosphoenolpyruvate + D-Arabinose 5-phosphate + H2O (R03254, EC 2.5.1.55). Catalysed by 2-dehydro-3-deoxyphosphooctonate aldolase (KDO 8-P synthase): 133692036, 133693666.
3. 3-Deoxy-D-manno-octulosonate 8-phosphate <=> 3-Deoxy-D-manno-octulosonate. Reaction R03350. No gene is listed for this step.
4. 3-Deoxy-D-manno-octulosonate <=> CMP-3-deoxy-D-manno-octulosonate. CTP + 3-Deoxy-D-manno-octulosonate <=> Diphosphate + CMP-3-deoxy-D-manno-octulosonate (R03351, EC 2.7.7.38). Catalysed by 3-deoxy-manno-octulosonate cytidylyltransferase (CMP-KDO synthetase): 133683364, 133702835.

Reaction sequence 113 (genes listed for only part of it):
1. Pyruvate <=> (R)-2-Methylmalate. Reaction R07399. No gene is listed for this step.
2. (R)-2-Methylmalate <=> 2-Methylmaleate. (R)-2-Methylmalate <=> 2-Methylmaleate + H2O (R03896, EC 4.2.1.35). Catalysed by 3-isopropylmalate/(R)-2-methylmalate dehydratase large subunit: 133697436; 3-isopropylmalate/(R)-2-methylmalate dehydratase small subunit: 133701827.
3. 2-Methylmaleate <=> D-erythro-3-Methylmalate. 2-Methylmaleate + H2O <=> D-erythro-3-Methylmalate (R03898, EC 4.2.1.35). Catalysed by 3-isopropylmalate/(R)-2-methylmalate dehydratase large subunit: 133697436; 3-isopropylmalate/(R)-2-methylmalate dehydratase small subunit: 133701827.
4. D-erythro-3-Methylmalate <=> 2-Oxobutanoate. 2-Oxobutanoate + CO2 + NADH + H+ <=> D-erythro-3-Methylmalate + NAD+ (R00994, EC 1.1.1.85). Catalysed by 3-isopropylmalate dehydrogenase: 133671332.

This pathway is Metabolic pathways - Populus nigra (Lombardy poplar).
KEGG pathway pnz01100
